A KEGG organism pathway
Organism: Staphylococcus schleiferi 2317-03 (Prokaryotes > Bacteria > Bacilli > Staphylococcus)
Genes are placed on KEGG's reference pathway by orthology. The organism may not use every step.

Reaction sequence 1
(1) GTP => 2,5-Diamino-6-(5-phospho-D-ribosylamino)pyrimidin-4(3H)-one. GTP + 4 H2O <=> Formate + 2,5-Diamino-6-(5-phospho-D-ribosylamino)pyrimidin-4(3H)-one + 2 Orthophosphate (R00425, EC 3.5.4.25). Catalysed by 3,4-dihydroxy 2-butanone 4-phosphate synthase / GTP cyclohydrolase II: RN70_05185.
(2) 2,5-Diamino-6-(5-phospho-D-ribosylamino)pyrimidin-4(3H)-one => 5-Amino-6-(5'-phosphoribosylamino)uracil. 2,5-Diamino-6-(5-phospho-D-ribosylamino)pyrimidin-4(3H)-one + H2O <=> 5-Amino-6-(5'-phosphoribosylamino)uracil + Ammonia (R03459, EC 3.5.4.26). Catalysed by diaminohydroxyphosphoribosylaminopyrimidine deaminase / 5-amino-6-(5-phosphoribosylamino)uracil reductase: RN70_05175.
(3) 5-Amino-6-(5'-phosphoribosylamino)uracil => 5-Amino-6-(5'-phospho-D-ribitylamino)uracil. 5-Amino-6-(5'-phospho-D-ribitylamino)uracil + NADP+ <=> 5-Amino-6-(5'-phosphoribosylamino)uracil + NADPH + H+ (R03458, EC 1.1.1.193). Catalysed by diaminohydroxyphosphoribosylaminopyrimidine deaminase / 5-amino-6-(5-phosphoribosylamino)uracil reductase: RN70_05175.
(4) 5-Amino-6-(5'-phospho-D-ribitylamino)uracil => 5-Amino-6-(1-D-ribitylamino)uracil. 5-Amino-6-(5'-phospho-D-ribitylamino)uracil + H2O <=> 5-Amino-6-(1-D-ribitylamino)uracil + Orthophosphate (R07280, EC 3.1.3.104). Catalysed by 5-amino-6-(5-phospho-D-ribitylamino)uracil phosphatase: RN70_09385.
(5) New starting compound: D-Ribulose 5-phosphate => L-3,4-Dihydroxybutan-2-one 4-phosphate. D-Ribulose 5-phosphate <=> L-3,4-Dihydroxybutan-2-one 4-phosphate + Formate (R07281, EC 4.1.99.12). Catalysed by 3,4-dihydroxy 2-butanone 4-phosphate synthase / GTP cyclohydrolase II: RN70_05185.
(6) 5-Amino-6-(1-D-ribitylamino)uracil + L-3,4-Dihydroxybutan-2-one 4-phosphate => 6,7-Dimethyl-8-(D-ribityl)lumazine. 5-Amino-6-(1-D-ribitylamino)uracil + L-3,4-Dihydroxybutan-2-one 4-phosphate <=> 6,7-Dimethyl-8-(D-ribityl)lumazine + 2 H2O + Orthophosphate (R04457, EC 2.5.1.78). Catalysed by 6,7-dimethyl-8-ribityllumazine synthase: RN70_05190.
(7) 6,7-Dimethyl-8-(D-ribityl)lumazine => Riboflavin. 2 6,7-Dimethyl-8-(D-ribityl)lumazine <=> Riboflavin + 5-Amino-6-(1-D-ribitylamino)uracil (R00066, EC 2.5.1.9). Catalysed by riboflavin synthase: RN70_05180.
(8) Riboflavin => FMN. ATP + Riboflavin <=> ADP + FMN (R00549, EC 2.7.1.26). Catalysed by riboflavin kinase / FMN adenylyltransferase: RN70_07880.
(9) FMN => FAD. ATP + FMN <=> Diphosphate + FAD (R00161, EC 2.7.7.2). Catalysed by riboflavin kinase / FMN adenylyltransferase: RN70_07880.

Reaction sequence 2
(1) Chorismate <=> Isochorismate (R01717, EC 5.4.4.2). Catalysed by menaquinone-specific isochorismate synthase: RN70_09040.
(2) Isochorismate => 2-Succinyl-5-enolpyruvyl-6-hydroxy-3-cyclohexene-1-carboxylate. Isochorismate + 2-Oxoglutarate <=> 2-Succinyl-5-enolpyruvyl-6-hydroxy-3-cyclohexene-1-carboxylate + CO2 (R08165, EC 2.2.1.9). Catalysed by 2-succinyl-5-enolpyruvyl-6-hydroxy-3-cyclohexene-1-carboxylate synthase: RN70_09035.
(3) 2-Succinyl-5-enolpyruvyl-6-hydroxy-3-cyclohexene-1-carboxylate => (1R,6R)-6-Hydroxy-2-succinylcyclohexa-2,4-diene-1-carboxylate. 2-Succinyl-5-enolpyruvyl-6-hydroxy-3-cyclohexene-1-carboxylate <=> (1R,6R)-6-Hydroxy-2-succinylcyclohexa-2,4-diene-1-carboxylate + Pyruvate (R08166, EC 4.2.99.20). Catalysed by 2-succinyl-6-hydroxy-2,4-cyclohexadiene-1-carboxylate synthase: RN70_09030.
(4) (1R,6R)-6-Hydroxy-2-succinylcyclohexa-2,4-diene-1-carboxylate => 2-Succinylbenzoate. 2-Succinylbenzoate + H2O <=> (1R,6R)-6-Hydroxy-2-succinylcyclohexa-2,4-diene-1-carboxylate (R04031, EC 4.2.1.113). Catalysed by o-succinylbenzoate synthase: RN70_05080.
(5) 2-Succinylbenzoate => 2-Succinylbenzoyl-CoA. ATP + 2-Succinylbenzoate + CoA <=> AMP + Diphosphate + 2-Succinylbenzoyl-CoA (R04030, EC 6.2.1.26). Catalysed by o-succinylbenzoate---CoA ligase: RN70_05075.
(6) 2-Succinylbenzoyl-CoA => 1,4-Dihydroxy-2-naphthoyl-CoA. 2-Succinylbenzoyl-CoA <=> 1,4-Dihydroxy-2-naphthoyl-CoA + H2O (R07263, EC 4.1.3.36). Catalysed by naphthoate synthase: RN70_09025.
(7) 1,4-Dihydroxy-2-naphthoyl-CoA => 1,4-Dihydroxy-2-naphthoate. 1,4-Dihydroxy-2-naphthoyl-CoA + H2O <=> 1,4-Dihydroxy-2-naphthoate + CoA (R07262, EC 3.1.2.28). Catalysed by 1,4-dihydroxy-2-naphthoyl-CoA hydrolase: RN70_09530.
(8) 1,4-Dihydroxy-2-naphthoate + all-trans-Polyprenyl diphosphate => Demethylmenaquinol. all-trans-Polyprenyl diphosphate + 1,4-Dihydroxy-2-naphthoate <=> Demethylmenaquinol + Diphosphate + CO2 (R10757, EC 2.5.1.74). Catalysed by 1,4-dihydroxy-2-naphthoate polyprenyltransferase: RN70_09045.
(9) Demethylmenaquinol => Menaquinol. Demethylmenaquinol + S-Adenosyl-L-methionine <=> Menaquinol + S-Adenosyl-L-homocysteine (R09736, EC 2.1.1.163). Catalysed by demethylmenaquinone methyltransferase / 2-methoxy-6-polyprenyl-1,4-benzoquinol methylase: RN70_06560.

Reaction sequence 3
(1) L-Glutamyl-tRNA(Glu) => (S)-4-Amino-5-oxopentanoate. L-Glutamyl-tRNA(Glu) + NADPH + H+ <=> (S)-4-Amino-5-oxopentanoate + tRNA(Glu) + NADP+ (R04109, EC 1.2.1.70). Catalysed by glutamyl-tRNA reductase: RN70_05645.
(2) (S)-4-Amino-5-oxopentanoate => 5-Aminolevulinate. 5-Aminolevulinate <=> (S)-4-Amino-5-oxopentanoate (R02272, EC 5.4.3.8). Catalysed by glutamate-1-semialdehyde 2,1-aminomutase: RN70_04620, RN70_05670.
(3) 5-Aminolevulinate => Porphobilinogen. 2 5-Aminolevulinate <=> Porphobilinogen + 2 H2O (R00036, EC 4.2.1.24). Catalysed by porphobilinogen synthase: RN70_05665.
(4) Porphobilinogen => Hydroxymethylbilane. 4 Porphobilinogen + H2O <=> Hydroxymethylbilane + 4 Ammonia (R00084, EC 2.5.1.61). Catalysed by hydroxymethylbilane synthase: RN70_05655.
(5) Hydroxymethylbilane => Uroporphyrinogen III. Hydroxymethylbilane <=> Uroporphyrinogen III + H2O (R03165, EC 4.2.1.75). Catalysed by uroporphyrinogen-III synthase: RN70_05660.
(6) Uroporphyrinogen III => Coproporphyrinogen III. Uroporphyrinogen III <=> Coproporphyrinogen III + 4 CO2 (R03197, EC 4.1.1.37). Catalysed by uroporphyrinogen decarboxylase: RN70_04945.
(7) Coproporphyrinogen III => Coproporphyrin III. Coproporphyrinogen III + 3 Oxygen <=> Coproporphyrin III + 3 Hydrogen peroxide (R04178, EC 1.3.3.15). Catalysed by protoporphyrinogen/coproporphyrinogen III oxidase: RN70_04955.
(8) Coproporphyrin III => Fe-coproporphyrin III. Fe-coproporphyrin III + 2 H+ <=> Coproporphyrin III + Fe2+ (R11329, EC 4.99.1.9). Catalysed by protoporphyrin/coproporphyrin ferrochelatase: RN70_04950.
(9) Fe-coproporphyrin III => Heme. Fe-coproporphyrin III + 2 Hydrogen peroxide <=> Heme + 2 CO2 + 4 H2O (R11522, EC 1.3.98.5). Catalysed by hydrogen peroxide-dependent heme synthase: RN70_11025.

Reaction sequence 4
(1) UMP <=> UDP. ATP + UMP <=> ADP + UDP (R00158, EC 2.7.4.22). Catalysed by uridylate kinase: pyrH (RN70_08015).
(2) UDP <=> UTP. ATP + UDP <=> ADP + UTP (R00156, EC 2.7.4.6). Catalysed by nucleoside-diphosphate kinase: RN70_06570.
(3) UTP => CTP. ATP + UTP + Ammonia <=> ADP + Orthophosphate + CTP (R00571, EC 6.3.4.2). Catalysed by CTP synthase: RN70_03740. Alternatively: ATP + UTP + L-Glutamine + H2O <=> ADP + Orthophosphate + CTP + L-Glutamate (R00573, EC 6.3.4.2). Catalysed by CTP synthase: RN70_03740.
(4) CTP <=> CDP. ATP + CDP <=> ADP + CTP (R00570, EC 2.7.4.6). Catalysed by nucleoside-diphosphate kinase: RN70_06570.

Reaction sequence 5
(1) L-Aspartate => Iminoaspartate. L-Aspartate + Oxygen <=> Iminoaspartate + Hydrogen peroxide (R00481, EC 1.4.3.16). Catalysed by L-aspartate oxidase: RN70_01060.
(2) Iminoaspartate => Quinolinate. Quinolinate + 2 H2O + Orthophosphate <=> Iminoaspartate + Glycerone phosphate (R04292, EC 2.5.1.72). Catalysed by quinolinate synthase: RN70_01070.
(3) Quinolinate => Nicotinate D-ribonucleotide. Nicotinate D-ribonucleotide + Diphosphate + CO2 <=> Quinolinate + 5-Phospho-alpha-D-ribose 1-diphosphate (R03348, EC 2.4.2.19). Catalysed by nicotinate-nucleotide pyrophosphorylase (carboxylating): RN70_01065.
(4) Nicotinate D-ribonucleotide => Deamino-NAD+. ATP + Nicotinate D-ribonucleotide <=> Diphosphate + Deamino-NAD+ (R03005, EC 2.7.7.18). Catalysed by nicotinate-nucleotide adenylyltransferase: RN70_05965.
(5) Deamino-NAD+ => NAD+. ATP + Deamino-NAD+ + Ammonia <=> AMP + Diphosphate + NAD+ (R00189, EC 6.3.1.5). Catalysed by NAD+ synthase: RN70_04375.

Reaction sequence 6
(1) L-Valine <=> 3-Methyl-2-oxobutanoic acid. L-Valine + 2-Oxoglutarate <=> 3-Methyl-2-oxobutanoic acid + L-Glutamate (R01214, EC 2.6.1.42). Catalysed by branched-chain amino acid aminotransferase: RN70_11190.
(2) 3-Methyl-2-oxobutanoic acid => 2-Dehydropantoate. 5,10-Methylenetetrahydrofolate + 3-Methyl-2-oxobutanoic acid + H2O <=> Tetrahydrofolate + 2-Dehydropantoate (R01226, EC 2.1.2.11). Catalysed by 3-methyl-2-oxobutanoate hydroxymethyltransferase: RN70_11850.
(3) 2-Dehydropantoate => (R)-Pantoate. (R)-Pantoate + NADP+ <=> 2-Dehydropantoate + NADPH + H+ (R02472, EC 1.1.1.169). Catalysed by 2-dehydropantoate 2-reductase: RN70_00975, RN70_00980, RN70_01745, RN70_11855.
(4) New starting compound: L-Aspartate => beta-Alanine. L-Aspartate <=> beta-Alanine + CO2 (R00489, EC 4.1.1.11). Catalysed by aspartate 1-decarboxylase: RN70_11840.
(5) (R)-Pantoate + beta-Alanine => Pantothenate. ATP + (R)-Pantoate + beta-Alanine <=> AMP + Diphosphate + Pantothenate (R02473, EC 6.3.2.1). Catalysed by pantoate--beta-alanine ligase: RN70_11845.

Reaction sequence 7
(1) Pantothenate => D-4'-Phosphopantothenate. ATP + Pantothenate <=> ADP + D-4'-Phosphopantothenate (R03018, EC 2.7.1.33). Catalysed by type II pantothenate kinase: RN70_03720.
(2) D-4'-Phosphopantothenate => (R)-4'-Phosphopantothenoyl-L-cysteine. CTP + D-4'-Phosphopantothenate + L-Cysteine <=> CMP + Diphosphate + (R)-4'-Phosphopantothenoyl-L-cysteine (R04231, EC 6.3.2.5). Catalysed by phosphopantothenoylcysteine decarboxylase / phosphopantothenate---cysteine ligase: RN70_08265.
(3) (R)-4'-Phosphopantothenoyl-L-cysteine => Pantetheine 4'-phosphate. (R)-4'-Phosphopantothenoyl-L-cysteine <=> Pantetheine 4'-phosphate + CO2 (R03269, EC 4.1.1.36). Catalysed by phosphopantothenoylcysteine decarboxylase / phosphopantothenate---cysteine ligase: RN70_08265.
(4) Pantetheine 4'-phosphate => Dephospho-CoA. ATP + Pantetheine 4'-phosphate <=> Diphosphate + Dephospho-CoA (R03035, EC 2.7.7.3). Catalysed by pantetheine-phosphate adenylyltransferase: coaD (RN70_08585).
(5) Dephospho-CoA => CoA. ATP + Dephospho-CoA <=> ADP + CoA (R00130, EC 2.7.1.24). Catalysed by dephospho-CoA kinase: RN70_05570.

Reaction sequence 8
(1) Pimeloyl-[acyl-carrier protein] => 8-Amino-7-oxononanoate. Pimeloyl-[acyl-carrier protein] + L-Alanine <=> 8-Amino-7-oxononanoate + Acyl-carrier protein + CO2 (R10124, EC 2.3.1.47). Catalysed by 8-amino-7-oxononanoate synthase: RN70_01210.
(2) New starting compound: Pimeloyl-CoA => 8-Amino-7-oxononanoate. Pimeloyl-CoA + L-Alanine <=> 8-Amino-7-oxononanoate + CoA + CO2 (R03210, EC 2.3.1.47). Catalysed by 8-amino-7-oxononanoate synthase: RN70_01210.
(3) 8-Amino-7-oxononanoate => 7,8-Diaminononanoate. S-Adenosyl-L-methionine + 8-Amino-7-oxononanoate <=> S-Adenosyl-4-methylthio-2-oxobutanoate + 7,8-Diaminononanoate (R03231, EC 2.6.1.62). Catalysed by adenosylmethionine---8-amino-7-oxononanoate aminotransferase: RN70_01205.
(4) 7,8-Diaminononanoate => Dethiobiotin. ATP + 7,8-Diaminononanoate + CO2 <=> ADP + Orthophosphate + Dethiobiotin (R03182, EC 6.3.3.3). Catalysed by dethiobiotin synthetase: RN70_01200.
(5) Dethiobiotin => Biotin. Dethiobiotin + Sulfur donor + 2 S-Adenosyl-L-methionine + 2 e- + 2 H+ <=> Biotin + 2 L-Methionine + 2 5'-Deoxyadenosine (R01078, EC 2.8.1.6). Catalysed by biotin synthase: RN70_12085.

Reaction sequence 9
(1) GTP => (8S)-3',8-Cyclo-7,8-dihydroguanosine 5'-triphosphate. GTP + S-Adenosyl-L-methionine + Reduced acceptor <=> (8S)-3',8-Cyclo-7,8-dihydroguanosine 5'-triphosphate + 5'-Deoxyadenosine + L-Methionine + Acceptor (R09394, EC 4.1.99.22). Catalysed by GTP 3',8-cyclase: RN70_03165.
(2) (8S)-3',8-Cyclo-7,8-dihydroguanosine 5'-triphosphate => Precursor Z. (8S)-3',8-Cyclo-7,8-dihydroguanosine 5'-triphosphate + H2O <=> Precursor Z + Diphosphate (R11372, EC 4.6.1.17). Catalysed by cyclic pyranopterin monophosphate synthase: RN70_03135.
(3) Precursor Z => Molybdopterin. Precursor Z + 2 Thiocarboxy-[sulfur-carrier protein] <=> Molybdopterin + 2 Sulfur-carrier protein (R09395, EC 2.8.1.12). Catalysed by molybdopterin synthase catalytic subunit: RN70_03150.
(4) Molybdopterin => Adenylated molybdopterin. ATP + Molybdopterin <=> Diphosphate + Adenylated molybdopterin (R09726, EC 2.7.7.75). Catalysed by molybdopterin adenylyltransferase: RN70_03130.
(5) Adenylated molybdopterin => Molybdoenzyme molybdenum cofactor. Adenylated molybdopterin + Molybdate <=> Molybdoenzyme molybdenum cofactor + AMP + H2O (R09735, EC 2.10.1.1). Catalysed by molybdopterin molybdotransferase: RN70_03140.

Reaction sequence 10
(1) IMP => N6-(1,2-Dicarboxyethyl)-AMP. GTP + IMP + L-Aspartate <=> GDP + Orthophosphate + N6-(1,2-Dicarboxyethyl)-AMP (R01135, EC 6.3.4.4). Catalysed by adenylosuccinate synthase: RN70_00095.
(2) N6-(1,2-Dicarboxyethyl)-AMP => AMP. N6-(1,2-Dicarboxyethyl)-AMP <=> Fumarate + AMP (R01083, EC 4.3.2.2). Catalysed by adenylosuccinate lyase: RN70_04385.
(3) AMP => ADP. ATP + AMP <=> 2 ADP (R00127, EC 2.7.4.3). Catalysed by adenylate kinase: RN70_03345.
(4) ADP => ATP. ATP + NDP <=> ADP + Nucleoside triphosphate (R00331, EC 2.7.4.6). Catalysed by nucleoside-diphosphate kinase: RN70_06570.

Reaction sequence 11
(1) Tetrahydrofolate => 5,10-Methylenetetrahydrofolate. 5,10-Methylenetetrahydrofolate + Glycine + H2O <=> Tetrahydrofolate + L-Serine (R00945, EC 2.1.2.1). Catalysed by glycine hydroxymethyltransferase: RN70_03815.
(2) 5,10-Methylenetetrahydrofolate <=> 5,10-Methenyltetrahydrofolate. 5,10-Methylenetetrahydrofolate + NADP+ <=> 5,10-Methenyltetrahydrofolate + NADPH (R01220, EC 1.5.1.5). Catalysed by methylenetetrahydrofolate dehydrogenase (NADP+) / methenyltetrahydrofolate cyclohydrolase: RN70_08885.
(3) 5,10-Methenyltetrahydrofolate <=> 10-Formyltetrahydrofolate. 5,10-Methenyltetrahydrofolate + H2O <=> 10-Formyltetrahydrofolate + H+ (R01655, EC 3.5.4.9). Catalysed by methylenetetrahydrofolate dehydrogenase (NADP+) / methenyltetrahydrofolate cyclohydrolase: RN70_08885.
(4) 10-Formyltetrahydrofolate => Tetrahydrofolate. Tetrahydrofolate + Formate + ATP <=> ADP + Orthophosphate + 10-Formyltetrahydrofolate (R00943, EC 6.3.4.3). Catalysed by formate--tetrahydrofolate ligase: RN70_05360.

Reaction sequence 12
(1) Octanoyl-[acp] => [Glycine cleavage system H]-N6-octanoyl-L-lysine. Octanoyl-[acp] + Glycine cleavage system H <=> [Glycine cleavage system H]-N6-octanoyl-L-lysine + Acyl-carrier protein (R12428, EC 2.3.1.181). Catalysed by lipoyl(octanoyl) transferase: RN70_06295.
(2) [Glycine cleavage system H]-N6-octanoyl-L-lysine => Dihydrolipoylprotein. [Glycine cleavage system H]-N6-octanoyl-L-lysine + [Fe-S] cluster scaffold protein carrying a [4Fe-4S]2+ cluster + 2 S-Adenosyl-L-methionine + 2 Reduced [2Fe-2S] ferredoxin + 8 H+ <=> Dihydrolipoylprotein + [Fe-S] cluster scaffold protein + 2 Hydrogen sulfide + 4 Fe2+ + 2 L-Methionine + 2 5'-Deoxyadenosine + 2 Oxidized [2Fe-2S] ferredoxin (R12424, EC 2.8.1.8). Catalysed by lipoyl synthase: RN70_09605.
(3) Dihydrolipoylprotein => Enzyme N6-(dihydrolipoyl)lysine. Dihydrolipoylprotein + Lipoyl-carrier protein E2 <=> Glycine cleavage system H + Enzyme N6-(dihydrolipoyl)lysine (R12432, EC 2.3.1.204). Catalysed by lipoyl-[GcvH]:protein N-lipoyltransferase: RN70_11015.

Reaction sequence 13 (genes listed for only part of it)
(1) L-Glutamate => L-Glutamyl-tRNA(Glu). tRNA(Glu) + L-Glutamate + ATP <=> L-Glutamyl-tRNA(Glu) + Diphosphate + AMP (R05578, EC 6.1.1.24). Catalysed by nondiscriminating glutamyl-tRNA synthetase: RN70_11325.
(2) L-Glutamyl-tRNA(Glu) => (S)-4-Amino-5-oxopentanoate. Reaction R04109 (RN70_05645), as in step 1 of reaction sequence 3.
(3) (S)-4-Amino-5-oxopentanoate => 5-Aminolevulinate. Reaction R02272 (RN70_04620, RN70_05670), as in step 2 of reaction sequence 3.
(4) 5-Aminolevulinate => Porphobilinogen. Reaction R00036 (RN70_05665), as in step 3 of reaction sequence 3.
(5) Porphobilinogen => Hydroxymethylbilane. Reaction R00084 (RN70_05655), as in step 4 of reaction sequence 3.
(6) Hydroxymethylbilane => Uroporphyrinogen III. Reaction R03165 (RN70_05660), as in step 5 of reaction sequence 3.
(7) Uroporphyrinogen III => Coproporphyrinogen III. Reaction R03197 (RN70_04945), as in step 6 of reaction sequence 3.
(8) Coproporphyrinogen III => Protoporphyrinogen IX. Reaction R03220 or R06895. No gene is listed for this step.
(9) Protoporphyrinogen IX => Protoporphyrin. Protoporphyrinogen IX + 3 Oxygen <=> Protoporphyrin + 3 Hydrogen peroxide (R03222, EC 1.3.3.4). Catalysed by protoporphyrinogen/coproporphyrinogen III oxidase: RN70_04955.
(10) Protoporphyrin => Heme. Protoporphyrin + Fe2+ <=> Heme + 2 H+ (R00310, EC 4.98.1.1). Catalysed by protoporphyrin/coproporphyrin ferrochelatase: RN70_04950.

Reaction sequence 14 (genes listed for only part of it)
(1) Malonyl-[acyl-carrier protein] => Malonyl-[acp] methyl ester. Reaction R09543. No gene is listed for this step.
(2) Malonyl-[acp] methyl ester => 3-Ketoglutaryl-[acp] methyl ester. Malonyl-[acp] methyl ester + Malonyl-[acyl-carrier protein] <=> 3-Ketoglutaryl-[acp] methyl ester + CO2 + Acyl-carrier protein (R10115, EC 2.3.1.179). Catalysed by 3-oxoacyl-[acyl-carrier-protein] synthase II: RN70_09350.
(3) 3-Ketoglutaryl-[acp] methyl ester => 3-Hydroxyglutaryl-[acp] methyl ester. 3-Ketoglutaryl-[acp] methyl ester + NADPH + H+ <=> 3-Hydroxyglutaryl-[acp] methyl ester + NADP+ (R10116, EC 1.1.1.100). Catalysed by 3-oxoacyl-[acyl-carrier protein] reductase: RN70_07835, RN70_08160.
(4) 3-Hydroxyglutaryl-[acp] methyl ester => Enoylglutaryl-[acp] methyl ester. 3-Hydroxyglutaryl-[acp] methyl ester <=> Enoylglutaryl-[acp] methyl ester + H2O (R10117, EC 4.2.1.59). Catalysed by 3-hydroxyacyl-[acyl-carrier-protein] dehydratase: RN70_03890.
(5) Enoylglutaryl-[acp] methyl ester => Glutaryl-[acp] methyl ester. Enoylglutaryl-[acp] methyl ester + NADPH + H+ <=> Glutaryl-[acp] methyl ester + NADP+ (R10118, EC 1.3.1.10). Catalysed by enoyl-[acyl-carrier protein] reductase I: RN70_09220.
(6) Glutaryl-[acp] methyl ester => 3-Ketopimeloyl-[acp] methyl ester. Glutaryl-[acp] methyl ester + Malonyl-[acyl-carrier protein] <=> 3-Ketopimeloyl-[acp] methyl ester + CO2 + Acyl-carrier protein (R10119, EC 2.3.1.179). Catalysed by 3-oxoacyl-[acyl-carrier-protein] synthase II: RN70_09350.
(7) 3-Ketopimeloyl-[acp] methyl ester => 3-Hydroxypimeloyl-[acp] methyl ester. 3-Ketopimeloyl-[acp] methyl ester + NADPH + H+ <=> 3-Hydroxypimeloyl-[acp] methyl ester + NADP+ (R10120, EC 1.1.1.100). Catalysed by 3-oxoacyl-[acyl-carrier protein] reductase: RN70_07835, RN70_08160.
(8) 3-Hydroxypimeloyl-[acp] methyl ester => Enoylpimeloyl-[acp] methyl ester. 3-Hydroxypimeloyl-[acp] methyl ester <=> Enoylpimeloyl-[acp] methyl ester + H2O (R10121, EC 4.2.1.59). Catalysed by 3-hydroxyacyl-[acyl-carrier-protein] dehydratase: RN70_03890.
(9) Enoylpimeloyl-[acp] methyl ester => Pimeloyl-[acyl-carrier protein] methyl ester. Enoylpimeloyl-[acp] methyl ester + NADPH + H+ <=> Pimeloyl-[acyl-carrier protein] methyl ester + NADP+ (R10122, EC 1.3.1.10). Catalysed by enoyl-[acyl-carrier protein] reductase I: RN70_09220.
(10) Pimeloyl-[acyl-carrier protein] methyl ester => Pimeloyl-[acyl-carrier protein]. Reaction R09725. No gene is listed for this step.

Reaction sequence 15 (genes listed for only part of it)
(1) Sulfur-carrier protein => Adenylyl-[sulfur-carrier protein]. Sulfur-carrier protein + ATP <=> Adenylyl-[sulfur-carrier protein] + Diphosphate (R07459, EC 2.7.7.73). Catalysed by sulfur carrier protein ThiS adenylyltransferase: RN70_10640.
(2) Adenylyl-[sulfur-carrier protein] => Thiocarboxy-[sulfur-carrier protein]. [Enzyme]-S-sulfanylcysteine + Adenylyl-[sulfur-carrier protein] + Reduced acceptor <=> AMP + Thiocarboxy-[sulfur-carrier protein] + [Enzyme]-cysteine + Acceptor (R07461, EC 2.8.1.4). Catalysed by tRNA uracil 4-sulfurtransferase: RN70_05435.
(3) New starting compound: Glycine => Iminoglycine. Glycine + Oxygen <=> Iminoglycine + Hydrogen peroxide (R07463, EC 1.4.3.19). Catalysed by glycine oxidase: RN70_12060.
(4) 1-Deoxy-D-xylulose 5-phosphate + Iminoglycine + Thiocarboxy-[sulfur-carrier protein] => 2-[(2R,5Z)-2-Carboxy-4-methylthiazol-5(2H)-ylidene]ethyl phosphate. 1-Deoxy-D-xylulose 5-phosphate + Iminoglycine + Thiocarboxy-[sulfur-carrier protein] <=> 2-[(2R,5Z)-2-Carboxy-4-methylthiazol-5(2H)-ylidene]ethyl phosphate + Sulfur-carrier protein + 2 H2O (R10247, EC 2.8.1.10). Catalysed by thiazole synthase: RN70_10645.
(5) 2-[(2R,5Z)-2-Carboxy-4-methylthiazol-5(2H)-ylidene]ethyl phosphate <=> 2-(2-Carboxy-4-methylthiazol-5-yl)ethyl phosphate (R09977, EC 5.3.99.10). Catalysed by thiazole tautomerase (transcriptional regulator TenI): RN70_10655.
(6) New starting compound: Aminoimidazole ribotide => 4-Amino-2-methyl-5-(phosphooxymethyl)pyrimidine. Aminoimidazole ribotide + S-Adenosyl-L-methionine <=> 4-Amino-2-methyl-5-(phosphooxymethyl)pyrimidine + 5'-Deoxyadenosine + L-Methionine + Formate + CO (R03472, EC 4.1.99.17). Catalysed by phosphomethylpyrimidine synthase: RN70_01805.
(7) 4-Amino-2-methyl-5-(phosphooxymethyl)pyrimidine => 4-Amino-5-hydroxymethyl-2-methylpyrimidine diphosphate. ATP + 4-Amino-2-methyl-5-(phosphooxymethyl)pyrimidine <=> ADP + 4-Amino-5-hydroxymethyl-2-methylpyrimidine diphosphate (R04509, EC 2.7.4.7). Catalysed by hydroxymethylpyrimidine/phosphomethylpyrimidine kinase: RN70_03910.
(8) 4-Amino-5-hydroxymethyl-2-methylpyrimidine diphosphate + 2-(2-Carboxy-4-methylthiazol-5-yl)ethyl phosphate => Thiamin monophosphate. 4-Amino-5-hydroxymethyl-2-methylpyrimidine diphosphate + 2-(2-Carboxy-4-methylthiazol-5-yl)ethyl phosphate <=> Thiamin monophosphate + Diphosphate + CO2 (R10712, EC 2.5.1.3). Catalysed by thiamine-phosphate pyrophosphorylase: thiE (RN70_03920).
(9) Thiamin monophosphate => Thiamin diphosphate. Reaction R00617. No gene is listed for this step.

Reaction sequence 16 (genes listed for only part of it)
(1) L-Glutamyl-tRNA(Glu) => (S)-4-Amino-5-oxopentanoate. Reaction R04109 (RN70_05645), as in step 1 of reaction sequence 3.
(2) (S)-4-Amino-5-oxopentanoate => 5-Aminolevulinate. Reaction R02272 (RN70_04620, RN70_05670), as in step 2 of reaction sequence 3.
(3) 5-Aminolevulinate => Porphobilinogen. Reaction R00036 (RN70_05665), as in step 3 of reaction sequence 3.
(4) Porphobilinogen => Hydroxymethylbilane. Reaction R00084 (RN70_05655), as in step 4 of reaction sequence 3.
(5) Hydroxymethylbilane => Uroporphyrinogen III. Reaction R03165 (RN70_05660), as in step 5 of reaction sequence 3.
(6) Uroporphyrinogen III => Precorrin 2. 2 S-Adenosyl-L-methionine + Uroporphyrinogen III <=> 2 S-Adenosyl-L-homocysteine + Precorrin 2 (R03194, EC 2.1.1.107). Catalysed by uroporphyrin-III C-methyltransferase: RN70_02510.
(7) Precorrin 2 => Sirohydrochlorin. Precorrin 2 + NAD+ <=> Sirohydrochlorin + NADH + H+ (R03947, EC 1.3.1.76). Catalysed by precorrin-2 dehydrogenase: RN70_02495.
(8) Sirohydrochlorin => Siroheme. Reaction R02864. No gene is listed for this step.

Reaction sequence 17 (genes listed for only part of it)
(1) GTP => 2,5-Diamino-6-(5-phospho-D-ribosylamino)pyrimidin-4(3H)-one. Reaction R00425 (RN70_05185), as in step 1 of reaction sequence 1.
(2) 2,5-Diamino-6-(5-phospho-D-ribosylamino)pyrimidin-4(3H)-one => Dihydroneopterin phosphate. Reaction R11072. No gene is listed for this step.
(3) Dihydroneopterin phosphate => 7,8-Dihydroneopterin. Reaction R04621. No gene is listed for this step.
(4) 7,8-Dihydroneopterin => 6-(Hydroxymethyl)-7,8-dihydropterin. 7,8-Dihydroneopterin <=> Glycolaldehyde + 6-(Hydroxymethyl)-7,8-dihydropterin (R03504, EC 4.1.2.25). Catalysed by 7,8-dihydroneopterin aldolase/epimerase/oxygenase: RN70_11485.
(5) 6-(Hydroxymethyl)-7,8-dihydropterin => 6-Hydroxymethyl-7,8-dihydropterin diphosphate. ATP + 6-(Hydroxymethyl)-7,8-dihydropterin <=> AMP + 6-Hydroxymethyl-7,8-dihydropterin diphosphate (R03503, EC 2.7.6.3). Catalysed by 2-amino-4-hydroxy-6-hydroxymethyldihydropteridine diphosphokinase: RN70_11480.
(6) From the product of step 4: 6-(Hydroxymethyl)-7,8-dihydropterin => Dihydropteroate. 6-(Hydroxymethyl)-7,8-dihydropterin + 4-Aminobenzoate <=> Dihydropteroate + H2O (R03066, EC 2.5.1.15). Catalysed by dihydropteroate synthase: RN70_11490.
(7) From the product of step 5: 6-Hydroxymethyl-7,8-dihydropterin diphosphate => Dihydropteroate. 6-Hydroxymethyl-7,8-dihydropterin diphosphate + 4-Aminobenzoate <=> Diphosphate + Dihydropteroate (R03067, EC 2.5.1.15). Catalysed by dihydropteroate synthase: RN70_11490.
(8) Dihydropteroate => Dihydrofolate. ATP + Dihydropteroate + L-Glutamate <=> ADP + Orthophosphate + Dihydrofolate (R02237, EC 6.3.2.12, 6.3.2.17). Catalysed by dihydrofolate synthase / folylpolyglutamate synthase: RN70_05690.
(9) Dihydrofolate <=> Tetrahydrofolate. Tetrahydrofolate + NAD+ <=> Dihydrofolate + NADH + H+ (R00936, EC 1.5.1.3). Catalysed by dihydrofolate reductase: RN70_06730. Alternatively: Tetrahydrofolate + NADP+ <=> Dihydrofolate + NADPH + H+ (R00939, EC 1.5.1.3). Catalysed by dihydrofolate reductase: RN70_06730.

Reaction sequence 18
(1) L-Glutamine => Carbamoyl phosphate. 2 ATP + L-Glutamine + HCO3- + H2O <=> 2 ADP + Orthophosphate + L-Glutamate + Carbamoyl phosphate (R00575, EC 6.3.5.5). Catalysed by carbamoyl-phosphate synthase large subunit: RN70_08320; carbamoyl-phosphate synthase small subunit: RN70_08325.
(2) Carbamoyl phosphate => N-Carbamoyl-L-aspartate. Carbamoyl phosphate + L-Aspartate <=> Orthophosphate + N-Carbamoyl-L-aspartate (R01397, EC 2.1.3.2). Catalysed by aspartate carbamoyltransferase catalytic subunit: RN70_08335.
(3) N-Carbamoyl-L-aspartate => (S)-Dihydroorotate. (S)-Dihydroorotate + H2O <=> N-Carbamoyl-L-aspartate (R01993, EC 3.5.2.3). Catalysed by dihydroorotase: RN70_08330.
(4) (S)-Dihydroorotate => Orotate. (S)-Dihydroorotate + NAD+ <=> Orotate + H+ + NADH (R01869, EC 1.3.1.14). Catalysed by dihydroorotate dehydrogenase electron transfer subunit: RN70_08315; dihydroorotate dehydrogenase (NAD+) catalytic subunit: RN70_08310.
(5) Orotate + 5-Phospho-alpha-D-ribose 1-diphosphate => Orotidine 5'-phosphate. Orotidine 5'-phosphate + Diphosphate <=> Orotate + 5-Phospho-alpha-D-ribose 1-diphosphate (R01870, EC 2.4.2.10). Catalysed by orotate phosphoribosyltransferase: RN70_08300.
(6) Orotidine 5'-phosphate => UMP. Orotidine 5'-phosphate <=> UMP + CO2 (R00965, EC 4.1.1.23). Catalysed by orotidine-5'-phosphate decarboxylase: RN70_08305.

Further reactions
Sirohydrochlorin => Cobalt-sirohydrochlorin. Sirohydrochlorin + Cobalt ion <=> Cobalt-sirohydrochlorin + 2 H+ (R05807, EC 4.99.1.3). Catalysed by sirohydrochlorin cobaltochelatase: RN70_02490.
2-Methoxy-6-all-trans-polyprenyl-1,4-benzoquinol => 5-Methoxy-2-methyl-3-(all-trans-polyprenyl)benzene-1,4-diol. S-Adenosyl-L-methionine + 2-Methoxy-6-all-trans-polyprenyl-1,4-benzoquinol <=> S-Adenosyl-L-homocysteine + 5-Methoxy-2-methyl-3-(all-trans-polyprenyl)benzene-1,4-diol (R09737, EC 2.1.1.201). Catalysed by demethylmenaquinone methyltransferase / 2-methoxy-6-polyprenyl-1,4-benzoquinol methylase: RN70_06560.
D-Fructose 6-phosphate => D-Mannose 6-phosphate. D-Mannose 6-phosphate <=> D-Fructose 6-phosphate (R00772, EC 5.3.1.8). Catalysed by mannose-6-phosphate isomerase: RN70_03665.
D-Glucose 1-phosphate => UDP-glucose. UTP + D-Glucose 1-phosphate <=> Diphosphate + UDP-glucose (R00289, EC 2.7.7.9). Catalysed by UTP--glucose-1-phosphate uridylyltransferase: RN70_01775.
Thiamine => Thiamin diphosphate. ATP + Thiamine <=> AMP + Thiamin diphosphate (R00619, EC 2.7.6.2). Catalysed by thiamine pyrophosphokinase: RN70_08210.
Pimelate => Pimeloyl-CoA. ATP + Pimelate + CoA <=> AMP + Diphosphate + Pimeloyl-CoA (R03209, EC 6.2.1.14). Catalysed by 6-carboxyhexanoate--CoA ligase: RN70_01215.
3-Aminopropanal => beta-Alanine. 3-Aminopropanal + NAD+ + H2O <=> beta-Alanine + NADH + H+ (R00904, EC 1.2.1.3). Catalysed by aldehyde dehydrogenase (NAD+): RN70_02455, RN70_03770.
8-Amino-7-(carboxyamino)nonanoate => Dethiobiotin. 8-Amino-7-(carboxyamino)nonanoate + ATP <=> Dethiobiotin + ADP + Orthophosphate (R12934, EC 6.3.3.3). Catalysed by dethiobiotin synthetase: RN70_01200.
[Lipoyl-carrier protein E2]-N6-octanoyl-L-lysine => Enzyme N6-(dihydrolipoyl)lysine. [Lipoyl-carrier protein E2]-N6-octanoyl-L-lysine + [Fe-S] cluster scaffold protein carrying a [4Fe-4S]2+ cluster + 2 S-Adenosyl-L-methionine + 2 Reduced [2Fe-2S] ferredoxin + 8 H+ <=> Enzyme N6-(dihydrolipoyl)lysine + [Fe-S] cluster scaffold protein + 2 Hydrogen sulfide + 4 Fe2+ + 2 L-Methionine + 2 5'-Deoxyadenosine + 2 Oxidized [2Fe-2S] ferredoxin (R12423, EC 2.8.1.8). Catalysed by lipoyl synthase: RN70_09605.
D-Ribose 5-phosphate + D-Glyceraldehyde 3-phosphate + L-Glutamine => Pyridoxal phosphate. D-Ribose 5-phosphate + D-Glyceraldehyde 3-phosphate + L-Glutamine <=> Pyridoxal phosphate + L-Glutamate + 3 H2O + Orthophosphate (R10089, EC 4.3.3.6). Catalysed by pyridoxal 5'-phosphate synthase pdxS subunit: RN70_11380; pyridoxal 5'-phosphate synthase pdxT subunit: RN70_11375.
Chorismate => 4-Amino-4-deoxychorismate. Chorismate + L-Glutamine <=> 4-Amino-4-deoxychorismate + L-Glutamate (R01716, EC 2.6.1.85). Catalysed by para-aminobenzoate synthetase component II: RN70_10445; para-aminobenzoate synthetase component I: RN70_10440.
4-Amino-4-deoxychorismate => 4-Aminobenzoate. 4-Amino-4-deoxychorismate <=> 4-Aminobenzoate + Pyruvate (R05553, EC 4.1.3.38). Catalysed by 4-amino-4-deoxychorismate lyase: RN70_10435.
Heme => Heme O. Heme + H2O + trans,trans-Farnesyl diphosphate <=> Heme O + Diphosphate (R07411, EC 2.5.1.141). Catalysed by heme o synthase: RN70_08625.
Heme O => Heme A. Heme O + H2O + 2 Acceptor <=> Heme A + 2 Reduced acceptor (R07412, EC 1.17.99.9). Catalysed by heme a synthase: RN70_08630.
GTP => 7,8-Dihydroneopterin 3'-triphosphate. GTP + H2O <=> 7,8-Dihydroneopterin 3'-triphosphate + Formate (R00424, EC 3.5.4.16). Catalysed by GTP cyclohydrolase IB: RN70_11160.
7,8-Dihydroneopterin 3'-triphosphate => 6-Pyruvoyltetrahydropterin. 7,8-Dihydroneopterin 3'-triphosphate <=> 6-Pyruvoyltetrahydropterin + Triphosphate (R04286, EC 4.2.3.12). Catalysed by 6-pyruvoyltetrahydropterin/6-carboxytetrahydropterin synthase: RN70_02320, RN70_10455.
4-Methyl-5-(2-phosphooxyethyl)thiazole + 4-Amino-5-hydroxymethyl-2-methylpyrimidine diphosphate => Thiamin monophosphate. 4-Amino-5-hydroxymethyl-2-methylpyrimidine diphosphate + 4-Methyl-5-(2-phosphooxyethyl)thiazole <=> Diphosphate + Thiamin monophosphate (R03223, EC 2.5.1.3). Catalysed by thiamine-phosphate pyrophosphorylase: thiE.
NAD+ => NADP+. ATP + NAD+ <=> ADP + NADP+ (R00104, EC 2.7.1.23). Catalysed by NAD+ kinase: ppnK (RN70_09260).
Dihydrofolate <=> Folate. Dihydrofolate + NAD+ <=> Folate + NADH + H+ (R02235, EC 1.5.1.3). Catalysed by dihydrofolate reductase: RN70_06730.
Folate => Tetrahydrofolate. Tetrahydrofolate + 2 NAD+ <=> Folate + 2 NADH + 2 H+ (R00937, EC 1.5.1.3). Catalysed by dihydrofolate reductase: RN70_06730.
Tetrahydrofolate <=> THF-L-glutamate. ATP + Tetrahydrofolate + L-Glutamate <=> ADP + Orthophosphate + THF-L-glutamate (R00942, EC 6.3.2.17). Catalysed by dihydrofolate synthase / folylpolyglutamate synthase: RN70_05690.
Folate => Tetrahydrofolate. Tetrahydrofolate + 2 NADP+ <=> Folate + 2 NADPH + 2 H+ (R00940, EC 1.5.1.3). Catalysed by dihydrofolate reductase: RN70_06730.
Dihydrofolate <=> Folate. Dihydrofolate + NADP+ <=> Folate + NADPH + H+ (R02236, EC 1.5.1.3). Catalysed by dihydrofolate reductase: RN70_06730.
Thiamine => 5-(2-Hydroxyethyl)-4-methylthiazole + 4-Amino-5-hydroxymethyl-2-methylpyrimidine. Thiamine + H2O <=> 4-Amino-5-hydroxymethyl-2-methylpyrimidine + 5-(2-Hydroxyethyl)-4-methylthiazole + H+ (R02133, EC 3.5.99.2). Catalysed by thiaminase (transcriptional activator TenA): RN70_02705, RN70_03905.
4-Amino-5-hydroxymethyl-2-methylpyrimidine => 4-Amino-2-methyl-5-(phosphooxymethyl)pyrimidine. ATP + 4-Amino-5-hydroxymethyl-2-methylpyrimidine <=> ADP + 4-Amino-2-methyl-5-(phosphooxymethyl)pyrimidine (R03471, EC 2.7.1.49). Catalysed by hydroxymethylpyrimidine/phosphomethylpyrimidine kinase: RN70_03910.
5-(2-Hydroxyethyl)-4-methylthiazole => 4-Methyl-5-(2-phosphooxyethyl)thiazole. ATP + 5-(2-Hydroxyethyl)-4-methylthiazole <=> ADP + 4-Methyl-5-(2-phosphooxyethyl)thiazole (R04448, EC 2.7.1.50). Catalysed by hydroxyethylthiazole kinase: RN70_03915.
Enzyme N6-(dihydrolipoyl)lysine <=> Enzyme N6-(lipoyl)lysine. Enzyme N6-(dihydrolipoyl)lysine + NAD+ <=> Enzyme N6-(lipoyl)lysine + NADH + H+ (R07618, EC 1.8.1.4). Catalysed by dihydrolipoyl dehydrogenase: RN70_06380, RN70_08725.
Pyridoxal <=> Pyridoxal phosphate. ATP + Pyridoxal <=> ADP + Pyridoxal phosphate (R00174, EC 2.7.1.35). Catalysed by pyridoxine kinase: RN70_11090.
L-Methionine => S-Adenosyl-L-methionine. Orthophosphate + Diphosphate + S-Adenosyl-L-methionine <=> ATP + L-Methionine + H2O (R00177, EC 2.5.1.6). Catalysed by S-adenosylmethionine synthetase: RN70_05105.
Nicotinate => Nicotinate D-ribonucleotide. Nicotinate D-ribonucleotide + Diphosphate + ADP + Orthophosphate <=> Nicotinate + 5-Phospho-alpha-D-ribose 1-diphosphate + ATP + H2O + H+ (R01724, EC 6.3.4.21). Catalysed by nicotinate phosphoribosyltransferase: RN70_04370.
Pyridoxine <=> Pyridoxine phosphate. ATP + Pyridoxine <=> ADP + Pyridoxine phosphate (R01909, EC 2.7.1.35). Catalysed by pyridoxine kinase: RN70_11090.
L-Cysteine => [Enzyme]-S-sulfanylcysteine. [Enzyme]-cysteine + L-Cysteine <=> [Enzyme]-S-sulfanylcysteine + L-Alanine (R07460, EC 2.8.1.7). Catalysed by cysteine desulfurase: RN70_01055, RN70_05430, RN70_05840.
Octanoic acid => [Lipoyl-carrier protein E2]-N6-octanoyl-L-lysine. ATP + Octanoic acid + Lipoyl-carrier protein E2 <=> [Lipoyl-carrier protein E2]-N6-octanoyl-L-lysine + AMP + Diphosphate (R12429, EC 6.3.1.20). Catalysed by lipoate---protein ligase: RN70_09115.
7,8-Dihydrobiopterin => Tetrahydrobiopterin. Tetrahydrobiopterin + NADP+ <=> 7,8-Dihydrobiopterin + NADPH + H+ (R11765, EC 1.5.1.3). Catalysed by dihydrofolate reductase: RN70_06730.
THF-polyglutamate <=> THF-polyglutamate. ATP + THF-polyglutamate(n) + L-Glutamate <=> ADP + Orthophosphate + THF-polyglutamate(n+1) (R04241, EC 6.3.2.17). Catalysed by dihydrofolate synthase / folylpolyglutamate synthase: RN70_05690.

This pathway is Biosynthesis of cofactors - Staphylococcus schleiferi 2317-03.
KEGG pathway sscz01240
Class: Pathway map

Modules complete in this genome
Riboflavin biosynthesis, plants and bacteria, GTP => riboflavin/FMN/FAD (M00125)
Adenine ribonucleotide biosynthesis, IMP => ADP,ATP (M00049)
Pyrimidine ribonucleotide biosynthesis, UMP => UDP/UTP,CDP/CTP (M00052)
C1-unit interconversion, prokaryotes (M00140)
NAD biosynthesis, aspartate => quinolinate => NAD (M00115)
Menaquinone biosynthesis, chorismate (+ polyprenyl-PP) => menaquinol (M00116)
Pantothenate biosynthesis, valine/L-aspartate => pantothenate (M00119)
Coenzyme A biosynthesis, pantothenate => CoA (M00120)
Biotin biosynthesis, pimeloyl-ACP/CoA => biotin (M00123)
Biotin biosynthesis, BioW pathway, pimelate => pimeloyl-CoA => biotin (M00577)
Lipoic acid biosynthesis, animals and bacteria, octanoyl-ACP => dihydrolipoyl-H => dihydrolipoyl-E2 (M00883)
Molybdenum cofactor biosynthesis, GTP => molybdenum cofactor (M00880)
Heme biosynthesis, bacteria, glutamyl-tRNA => coproporphyrin III => heme (M00926)
Pyridoxal phosphate biosynthesis, R5P + glyceraldehyde-3P + glutamine => pyridoxal-P (M00916)
